Pathway: Other types of O-glycan biosynthesis - Corynebacterium glutamicum K051
KEGG pathway cgu00514
Organism: Corynebacterium glutamicum K051 (Prokaryotes > Bacteria > Actinomycetota > Corynebacterium)
Projected from a reference pathway through KEGG orthologs, so not all of it need apply to this organism.
Class: Metabolism > Glycan biosynthesis and metabolism

[Reactions]
Dolichyl phosphate D-mannose + [Protein]-L-serine <=> Dolichyl phosphate + G13027 (R07620, EC 2.4.1.109). Catalysed by dolichyl-phosphate-mannose-protein mannosyltransferase: Pmt (WA5_0854).
